Histidine Biosynthesis (SMP0393030)

Organism: Bacteroides intestinalis
Category: Metabolite Pathway / Metabolic
Propagated by homology from SMP0000830

Summary
Histidine biosynthesis starts with a product of PRPP biosynthesis pathway, phosphoribosyl pyrophosphate which interacts with a hydrogen ion through an ATP phosphoribosyltransferase resulting in an pyrophosphate and a phosphoribosyl-ATP. The phosphoribosyl-ATP interacts with water through a phosphoribosyl-AMP cyclohydrolase / phosphoribosyl-ATP pyrophosphatase resulting in the release of pyrophosphate, hydrogen ion and a phosphoribosyl-AMP. The same enzyme proceeds to interact with phosphoribosyl-AMP and water resulting in a 1-(5'-Phosphoribosyl)-5-amino-4-imidazolecarboxamide. The product is then isomerized by a N-(5'-phospho-L-ribosyl-formimino)-5-amino-1-(5'-phosphoribosyl)-4-imidazolecarboxamide isomerase resulting in a PhosphoribosylformiminoAICAR-phosphate, which reacts with L-glutamine through an imidazole glycerol phosphate synthase resulting in a L-glutamic acid, hydrogen ion, 5-aminoimidazole-4-carboxamide and a D-erythro-imidazole-glycerol-phosphate. D-erythro-imidazole-glycerol-phosphate reacts with a imidazoleglycerol-phosphate dehydratase / histidinol-phosphatase, dehydrating the compound and resulting in a imidazole acetol-phosphate. Next, imidazole acetol-phosphate reacts with L-glutamic acid through a histidinol-phosphate aminotransferase, releasing oxoglutaric acid and L-histidinol-phosphate. The latter compound interacts with water and a imidazoleglycerol-phosphate dehydratase / histidinol-phosphatase resulting in L-histidinol and phosphate. L-histidinol interacts with a NAD-driven histidinol dehydrogenase resulting in a Histidinal. Histidinal in turn reacts with water in a NAD driven histidinal dehydrogenase resulting in L-Histidine. L-Histidine then represses ATP phosphoribosyltransferase, regulation its own biosynthesis.